Cardiolipin Biosynthesis CL(22:5(7Z,10Z,13Z,16Z,19Z)/18:4(6Z,9Z,12Z,15Z)/14:0/18:4(6Z,9Z,12Z,15Z)) (SMP0244832)

Organism: Homo sapiens
Category: Metabolite Pathway / Metabolic

Summary:
Cardiolipin (CL) is an important component of the inner mitochondrial membrane where it constitutes about 20% of the total lipid composition. It is essential for the optimal function of numerous enzymes that are involved in mitochondrial energy metabolism (Wikipedia). Cardiolipin biosynthesis occurs mainly in the mitochondria, but there also exists an alternative synthesis route for CDP-diacylglycerol that takes place in the endoplasmic reticulum. This second route may supplement this pathway. All membrane-localized enzymes are coloured dark green in the image. First, dihydroxyacetone phosphate (or glycerone phosphate) from glycolysis is used by the cytosolic enzyme glycerol-3-phosphate dehydrogenase [NAD(+)] to synthesize sn-glycerol 3-phosphate. Second, the mitochondrial outer membrane enzyme glycerol-3-phosphate acyltransferase esterifies an acyl-group to the sn-1 position of sn-glycerol 3-phosphate to form 1-acyl-sn-glycerol 3-phosphate (lysophosphatidic acid or LPA). Third, the enzyme 1-acyl-sn-glycerol-3-phosphate acyltransferase converts LPA into phosphatidic acid (PA or 1,2-diacyl-sn-glycerol 3-phosphate) by esterifying an acyl-group to the sn-2 position of the glycerol backbone. PA is then transferred to the inner mitochondrial membrane to continue cardiolipin synthesis. Fourth, magnesium-dependent phosphatidate cytidylyltransferase catalyzes the conversion of PA into CDP-diacylglycerol. Fifth, CDP-diacylglycerol--glycerol-3-phosphate 3-phosphatidyltransferase synthesizes phosphatidylglycerophosphate (PGP). Sixth, phosphatidylglycerophosphatase and protein-tyrosine phosphatase dephosphorylates PGP to form phosphatidylglycerol (PG). Last, cardiolipin synthase catalyzes the synthesis of cardiolipin by transferring a phosphatidyl group from a second CDP-diacylglycerol to PG. It requires a divalent metal cation cofactor.

Reactions among these elements:
1. Dihydroxyacetone phosphate + NADH => Glycerol 3-phosphate + NAD; catalyst: Glycerol-3-phosphate dehydrogenase [NAD(+)], cytoplasmic (GPD1)
2. Clupanodonoyl-CoA + Glycerol 3-phosphate => Coenzyme A + LysoPA(22:5(7Z,10Z,13Z,16Z,19Z)/0:0); catalyst: Glycerol-3-phosphate acyltransferase (GPAM)

Proteins:
Glycerol-3-phosphate dehydrogenase [NAD(+)], cytoplasmic (GPD1, P21695); 1-Acyl-sn-glycerol-3-phosphate acyltransferase epsilon (AGPAT5, Q9NUQ2); Phosphatidate cytidylyltransferase 2 (CDS2, O95674); CDP-diacylglycerol--glycerol-3-phosphate 3-phosphatidyltransferase, mitochondrial (PGS1, Q32NB8); Phosphatidylglycerophosphatase and protein-tyrosine phosphatase 1 (PTPMT1, Q8WUK0); Cardiolipin synthase (CRLS1, Q9UJA2); Glycerol-3-phosphate acyltransferase

Genes in the diagram:
GPAM

Metabolites:
Clupanodonoyl-CoA; Coenzyme A; Cytidine monophosphate; Cytidine triphosphate; Dihydroxyacetone phosphate; Glycerol 3-phosphate; Hydrogen Ion; LysoPA(22:5(7Z,10Z,13Z,16Z,19Z)/0:0); NAD; NADH; PA(22:5(7Z,10Z,13Z,16Z,19Z)/18:4(6Z,9Z,12Z,15Z)); PG(16:0/16:0); Phosphate; Pyrophosphate; Stearidonoyl-CoA; Water

References:
PMID 16678169, PMID 21173190, PMID 22409430, PMID 18238778, PMID 16460752, PMID 24549054, PMID 7772607, PMID 14702039, PMID 17974005